A KEGG organism pathway
Organism: Salmonella enterica subsp. enterica serovar Typhimurium UK-1 (Prokaryotes > Bacteria > Enterobacteria > Salmonella)
Genes are placed on KEGG's reference pathway by orthology. The organism may not use every step.

## Reaction sequence 1
1. Pyruvate + Thiamin diphosphate => 2-(alpha-Hydroxyethyl)thiamine diphosphate. Pyruvate + Thiamin diphosphate <=> 2-(alpha-Hydroxyethyl)thiamine diphosphate + CO2 (R00014, EC 1.2.4.1). Catalysed by pyruvate dehydrogenase E1 component: aceE (STMUK_0154).
2. 2-(alpha-Hydroxyethyl)thiamine diphosphate + Enzyme N6-(lipoyl)lysine <=> [Dihydrolipoyllysine-residue acetyltransferase] S-acetyldihydrolipoyllysine + Thiamin diphosphate (R03270, EC 1.2.4.1). Catalysed by pyruvate dehydrogenase E1 component: aceE.
3. [Dihydrolipoyllysine-residue acetyltransferase] S-acetyldihydrolipoyllysine => Acetyl-CoA + Enzyme N6-(dihydrolipoyl)lysine. Acetyl-CoA + Enzyme N6-(dihydrolipoyl)lysine <=> CoA + [Dihydrolipoyllysine-residue acetyltransferase] S-acetyldihydrolipoyllysine (R02569, EC 2.3.1.12). Catalysed by pyruvate dehydrogenase E2 component (dihydrolipoyllysine-residue acetyltransferase): aceF (STMUK_0155).
Alternative to steps 1-3: Pyruvate => Acetyl-CoA. Pyruvate + CoA + NAD+ <=> Acetyl-CoA + CO2 + NADH + H+ (R00209, EC 1.2.1.104). Catalysed by pyruvate dehydrogenase E1 component: aceE; dihydrolipoyl dehydrogenase: lpdA (STMUK_0156); pyruvate dehydrogenase E2 component (dihydrolipoyllysine-residue acetyltransferase): aceF. Alternatively: 2 Reduced ferredoxin + Acetyl-CoA + CO2 + 2 H+ <=> 2 Oxidized ferredoxin + Pyruvate + CoA (R01196, EC 1.2.7.1). Catalysed by pyruvate-ferredoxin/flavodoxin oxidoreductase: nifJ (STMUK_1620). Alternatively: Pyruvate + CoA + Oxidized flavodoxin <=> Acetyl-CoA + CO2 + Reduced flavodoxin (R10866, EC 1.2.8.1). Catalysed by pyruvate-ferredoxin/flavodoxin oxidoreductase: nifJ.
4. Enzyme N6-(dihydrolipoyl)lysine <=> Enzyme N6-(lipoyl)lysine. Enzyme N6-(dihydrolipoyl)lysine + NAD+ <=> Enzyme N6-(lipoyl)lysine + NADH + H+ (R07618, EC 1.8.1.4). Catalysed by dihydrolipoyl dehydrogenase: lpdA.

## Reaction sequence 2
1. Octanoyl-[acp] => [Lipoyl-carrier protein E2]-N6-octanoyl-L-lysine. Octanoyl-[acp] + Lipoyl-carrier protein E2 <=> [Lipoyl-carrier protein E2]-N6-octanoyl-L-lysine + Acyl-carrier protein (R12427, EC 2.3.1.181). Catalysed by lipoyl(octanoyl) transferase: lipB (STMUK_0640).
2. [Lipoyl-carrier protein E2]-N6-octanoyl-L-lysine => Enzyme N6-(dihydrolipoyl)lysine. [Lipoyl-carrier protein E2]-N6-octanoyl-L-lysine + [Fe-S] cluster scaffold protein carrying a [4Fe-4S]2+ cluster + 2 S-Adenosyl-L-methionine + 2 Reduced [2Fe-2S] ferredoxin + 8 H+ <=> Enzyme N6-(dihydrolipoyl)lysine + [Fe-S] cluster scaffold protein + 2 Hydrogen sulfide + 4 Fe2+ + 2 L-Methionine + 2 5'-Deoxyadenosine + 2 Oxidized [2Fe-2S] ferredoxin (R12423, EC 2.8.1.8). Catalysed by lipoyl synthase: lipA (STMUK_0638).
3. From the substrate of step 1: Octanoyl-[acp] => [Glycine cleavage system H]-N6-octanoyl-L-lysine. Octanoyl-[acp] + Glycine cleavage system H <=> [Glycine cleavage system H]-N6-octanoyl-L-lysine + Acyl-carrier protein (R12428, EC 2.3.1.181). Catalysed by lipoyl(octanoyl) transferase: lipB.
4. [Glycine cleavage system H]-N6-octanoyl-L-lysine => Dihydrolipoylprotein. [Glycine cleavage system H]-N6-octanoyl-L-lysine + [Fe-S] cluster scaffold protein carrying a [4Fe-4S]2+ cluster + 2 S-Adenosyl-L-methionine + 2 Reduced [2Fe-2S] ferredoxin + 8 H+ <=> Dihydrolipoylprotein + [Fe-S] cluster scaffold protein + 2 Hydrogen sulfide + 4 Fe2+ + 2 L-Methionine + 2 5'-Deoxyadenosine + 2 Oxidized [2Fe-2S] ferredoxin (R12424, EC 2.8.1.8). Catalysed by lipoyl synthase: lipA.

## Reaction sequence 3
1. Glycine + Lipoylprotein <=> [Protein]-S8-aminomethyldihydrolipoyllysine + CO2 (R03425, EC 1.4.4.2). Catalysed by glycine cleavage system P protein (glycine dehydrogenase): gcvP (STMUK_3041).
2. [Protein]-S8-aminomethyldihydrolipoyllysine + Tetrahydrofolate <=> Dihydrolipoylprotein + 5,10-Methylenetetrahydrofolate + Ammonia (R04125, EC 2.1.2.10). Catalysed by glycine cleavage system T protein (aminomethyltransferase): gcvT (STMUK_3043).
3. Dihydrolipoylprotein <=> Lipoylprotein. Dihydrolipoylprotein + NAD+ <=> Lipoylprotein + NADH + H+ (R03815, EC 1.8.1.4). Catalysed by dihydrolipoyl dehydrogenase: lpdA.
4. From the substrate of step 2: Glycine + Tetrahydrofolate => Ammonia + 5,10-Methylenetetrahydrofolate. Glycine + Tetrahydrofolate + NAD+ <=> 5,10-Methylenetetrahydrofolate + Ammonia + CO2 + NADH + H+ (R01221, EC 1.4.1.27). Catalysed by glycine cleavage system P protein (glycine dehydrogenase): gcvP; dihydrolipoyl dehydrogenase: lpdA; glycine cleavage system T protein (aminomethyltransferase): gcvT; glycine cleavage system H protein: gcvH (STMUK_3042).

## Further reactions
2-Oxoglutarate + Thiamin diphosphate => 3-Carboxy-1-hydroxypropyl-ThPP. 2-Oxoglutarate + Thiamin diphosphate <=> 3-Carboxy-1-hydroxypropyl-ThPP + CO2 (R00621, EC 1.2.4.2). Catalysed by 2-oxoglutarate dehydrogenase E1 component: sucA (STMUK_0742).
3-Carboxy-1-hydroxypropyl-ThPP + Enzyme N6-(lipoyl)lysine <=> [Dihydrolipoyllysine-residue succinyltransferase] S-succinyldihydrolipoyllysine + Thiamin diphosphate (R03316, EC 1.2.4.2). Catalysed by 2-oxoglutarate dehydrogenase E1 component: sucA.
[Dihydrolipoyllysine-residue succinyltransferase] S-glutaryldihydrolipoyllysine => Enzyme N6-(dihydrolipoyl)lysine + Glutaryl-CoA. Glutaryl-CoA + Enzyme N6-(dihydrolipoyl)lysine <=> CoA + [Dihydrolipoyllysine-residue succinyltransferase] S-glutaryldihydrolipoyllysine (R02571, EC 2.3.1.61). Catalysed by 2-oxoglutarate dehydrogenase E2 component (dihydrolipoamide succinyltransferase): sucB (STMUK_0743).
[Dihydrolipoyllysine-residue succinyltransferase] S-succinyldihydrolipoyllysine => Succinyl-CoA + Enzyme N6-(dihydrolipoyl)lysine. Succinyl-CoA + Enzyme N6-(dihydrolipoyl)lysine <=> CoA + [Dihydrolipoyllysine-residue succinyltransferase] S-succinyldihydrolipoyllysine (R02570, EC 2.3.1.61). Catalysed by 2-oxoglutarate dehydrogenase E2 component (dihydrolipoamide succinyltransferase): sucB.
(R)-Lipoate => Lipoyl-AMP. ATP + (R)-Lipoate <=> Diphosphate + Lipoyl-AMP (R07770, EC 6.3.1.20). Catalysed by lipoate---protein ligase: lplA (STMUK_4563).
Octanoic acid => [Lipoyl-carrier protein E2]-N6-octanoyl-L-lysine. ATP + Octanoic acid + Lipoyl-carrier protein E2 <=> [Lipoyl-carrier protein E2]-N6-octanoyl-L-lysine + AMP + Diphosphate (R12429, EC 6.3.1.20). Catalysed by lipoate---protein ligase: lplA.
(R)-Lipoate => Lipoylprotein. ATP + (R)-Lipoate + Glycine cleavage system H <=> Lipoylprotein + AMP + Diphosphate (R12433, EC 6.3.1.20). Catalysed by lipoate---protein ligase: lplA.
Dihydrolipoate => Dihydrolipoyl-AMP. ATP + Dihydrolipoate <=> Dihydrolipoyl-AMP + Diphosphate (R12434). Catalysed by lipoate---protein ligase: lplA.
(R)-Lipoate => Enzyme N6-(lipoyl)lysine. ATP + (R)-Lipoate + Lipoyl-carrier protein E2 <=> Enzyme N6-(lipoyl)lysine + AMP + Diphosphate (R12449, EC 6.3.1.20). Catalysed by lipoate---protein ligase: lplA.

This pathway is Lipoic acid metabolism - Salmonella enterica subsp. enterica serovar Typhimurium UK-1.
KEGG pathway sej00785
Class: Metabolism > Metabolism of cofactors and vitamins

## Modules complete in this genome
Glycine cleavage system (M00621)
Pyruvate oxidation, pyruvate => acetyl-CoA (M00307)
Lipoic acid biosynthesis, plants and bacteria, octanoyl-ACP => dihydrolipoyl-E2/H (M00881)
